One subsystem of AGORA2 Prevotella buccae ATCC 33574, a genome-scale metabolic model of Prevotella buccae ATCC 33574, version 2.01: 109 reactions and 12 genes.
Reactions are grouped by the subsystem they have in other AGORA2 strains.

1. 1-tetradecanoyl-sn-glycerol 3-phosphate O-acyltransferase (n-C12:0), EC 2.3.1.51
   1-acyl-sn-glycerol 3-phosphate(2-) + Dodecanoyl-ACP (n-C12:0ACP) => acyl carrier protein + 1,2-didodecanoyl-sn-glycerol 3-phosphate  (cytoplasm)
   Genes: g.3531.peg.2129

2. 2-methylbutanoyl-CoA[acyl-carrier-protein] transferase, EC 2.3.1.180
   2-methylbutanoyl-CoA(4-) + acyl carrier protein <=> 2-methylbutanoyl-ACP,2-methylbutyryl-ACP + CoA  (cytoplasm)
   Genes: g.3531.peg.1152

3. 14-methyl-hexa-decanoyl-ACP[acyl-carrier-protein] transferase, EC 2.3.1.180
   14-methyl-hexa-decanoyl-ACP + CoA <=> acyl carrier protein + fa12coa,Anteiso-C17:0 CoA Anteisoheptadecanoyl-CoA  (cytoplasm)
   Genes: g.3531.peg.1152

4. 12-methyl-tetra-decanoyl-ACP[acyl-carrier-protein] transferase, EC 2.3.1.180
   12-methyl-tetra-decanoyl-ACP + CoA <=> acyl carrier protein + fa4coa,Anteiso-C15:0 CoA Anteisopentadecanoyl-CoA  (cytoplasm)
   Genes: g.3531.peg.1152

5. 2-methylpropionyl-CoA[acyl-carrier-protein] transferase, EC 2.3.1.180
   acyl carrier protein + isobutyryl-CoA(4-) <=> 2-methylpropionyl-ACP,isobutyryl-ACP + CoA  (cytoplasm)
   Genes: g.3531.peg.1152

6. 14-methyl-pentadecanoyl-ACP[acyl-carrier-protein] transferase, EC 2.3.1.180
   14-methyl-pentadecanoyl-ACP + CoA <=> acyl carrier protein + fa6coa,Iso-C16:0 CoA Isohexadecanoyl-CoA  (cytoplasm)
   Genes: g.3531.peg.1152

7. 15-methyl-hexa-decanoyl-ACP[acyl-carrier-protein] transferase, EC 2.3.1.180
   15-methyl-hexa-decanoyl-ACP + CoA <=> acyl carrier protein + fa11coa, Iso-C17:0 CoA Isoheptadecanoyl-CoA  (cytoplasm)
   Genes: g.3531.peg.1152

8. 13-methyl-tetra-decanoyl-ACP[acyl-carrier-protein] transferase, EC 2.3.1.180
   13-methyl-tetra-decanoyl-ACP + CoA <=> acyl carrier protein + fa3coa,Iso-C15:0 CoA Isopentadecanoyl-CoA  (cytoplasm)
   Genes: g.3531.peg.1152

9. 12-methyl-tridecanoyl-ACP[acyl-carrier-protein] transferase, EC 2.3.1.180
   12-methyl-tridecanoyl-ACP + CoA <=> acyl carrier protein + fa1coa,Iso-C14:0 CoA Isotetradecanoyl-CoA  (cytoplasm)
   Genes: g.3531.peg.1152

10. 3-methylbutanoyl-CoA[acyl-carrier-protein] transferase, EC 2.3.1.180
   acyl carrier protein + Isovaleryl-CoA <=> 3-methylbutanoyl-ACP,isovaleryl-ACP + CoA  (cytoplasm)
   Genes: g.3531.peg.1152

11. hexadecanoyl-ACP[acyl-carrier-protein] transferase, EC 2.3.1.180
   CoA + Palmitoyl-ACP (n-C16:0ACP) <=> acyl carrier protein + Palmitoyl-CoA (n-C16:0CoA)  (cytoplasm)
   Genes: g.3531.peg.1152

12. stearyl-ACP[acyl-carrier-protein] transferase, EC 2.3.1.180
   CoA + Octadecanoyl-ACP (n-C18:0ACP) <=> acyl carrier protein + Stearoyl-CoA (n-C18:0CoA)  (cytoplasm)
   Genes: g.3531.peg.1152

13. tetradecanoyl-ACP[acyl-carrier-protein] transferase, EC 2.3.1.180
   CoA + Myristoyl-ACP (n-C14:0ACP) <=> acyl carrier protein + Tetradecanoyl-CoA (n-C14:0CoA)  (cytoplasm)
   Genes: g.3531.peg.1152

14. myristoyl-1-acylglycerol-3-phosphate O-acyltransferase, EC 2.3.1.51
   1-tetradecanoyl-sn-glycerol 3-phosphate + Tetradecanoyl-CoA (n-C14:0CoA) => CoA + 1,2-ditetradecanoyl-sn-glycerol 3-phosphate  (cytoplasm)
   Genes: g.3531.peg.2129

15. CDP-diacylglycerol synthetase (n-C14:0), EC 2.7.7.41
   CTP + H+ + 1,2-ditetradecanoyl-sn-glycerol 3-phosphate => CDP-1,2-ditetradecanoylglycerol + Diphosphate  (cytoplasm)
   Genes: g.3531.peg.2466

16. Phosphatidylglycerol synthase (n-C14:0), EC 2.7.8.5
   CDP-1,2-ditetradecanoylglycerol + Glycerol 3-phosphate => CMP + H+ + Phosphatidylglycerophosphate (ditetradecanoyl, n-C14:0)  (cytoplasm)
   Genes: g.3531.peg.843

17. phosphatidylglycerol phosphate phosphatase (n-C14:0), EC 3.1.3.27
   H2O + Phosphatidylglycerophosphate (ditetradecanoyl, n-C14:0) => Phosphatidylglycerol (ditetradecanoyl, n-C14:0) + phosphate  (cytoplasm)
   Genes: g.3531.peg.209

18. myristoyl-cardiolipin synthase, EC 2.7.8.-
   2 Phosphatidylglycerol (ditetradecanoyl, n-C14:0) <=> cardiolipin (tetratetradecanoyl, n-C14:0) + Glycerol  (cytoplasm)
   Genes: g.3531.peg.519 or g.3531.peg.2527

19. palmitoyl-cardiolipin synthase, EC 2.7.8.-
   2 Phosphatidylglycerol (dihexadecanoyl, n-C16:0) <=> cardiolipin (tetrahexadecanoyl, n-C16:0) + Glycerol  (cytoplasm)
   Genes: g.3531.peg.519 or g.3531.peg.2527

20. stearoyl-cardiolipin synthase, EC 2.7.8.-
   2 Phosphatidylglycerol (dioctadecanoyl, n-C18:0) <=> cardiolipin (tetraoctadecanoyl, n-C18:0) + Glycerol  (cytoplasm)
   Genes: g.3531.peg.519 or g.3531.peg.2527

21. anteisopentadecanoyl-cardiolipin synthase, EC 2.7.8.-
   2 Phosphatidylglycerol (12-methyl-tetradecanoyl, anteiso-C15) <=> cardiolipin (12-methyl-tetradecanoyl, anteiso-C15) + Glycerol  (cytoplasm)
   Genes: g.3531.peg.2527 or g.3531.peg.519

22. anteisoheptadecanoyl-cardiolipin synthase, EC 2.7.8.-
   2 Phosphatidylglycerol (14-methyl-hexadecanoyl, anteiso-C17) <=> cardiolipin (14-methyl-hexadecanoyl, anteiso-C17) + Glycerol  (cytoplasm)
   Genes: g.3531.peg.2527 or g.3531.peg.519

23. isotetradecanoyl-cardiolipin synthase, EC 2.7.8.-
   2 Phosphatidylglycerol (12-methyltridecanoyl, iso-C14) <=> cardiolipin (12-methyl-tridecanoyl, iso-C14) + Glycerol  (cytoplasm)
   Genes: g.3531.peg.519 or g.3531.peg.2527

24. isopentadecanoyl-cardiolipin synthase, EC 2.7.8.-
   2 Phosphatidylglycerol (13-methyltetradecanoyl, iso-C15) <=> cardiolipin (13-methyl-tetradecanoyl, iso-C15) + Glycerol  (cytoplasm)
   Genes: g.3531.peg.519 or g.3531.peg.2527

25. isohexadecanoyl-cardiolipin synthase, EC 2.7.8.-
   2 Phosphatidylglycerol (14-methylpentadecanoyl, iso-C16) <=> cardiolipin (14-methyl-pentadecanoyl, iso-C16) + Glycerol  (cytoplasm)
   Genes: g.3531.peg.2527 or g.3531.peg.519

26. isoheptadecanoyl-cardiolipin synthase, EC 2.7.8.-
   2 Phosphatidylglycerol (15-methyl-hexadecanoyl, iso-C17) <=> cardiolipin (15-methyl-hexadecanoyl, iso-C17) + Glycerol  (cytoplasm)
   Genes: g.3531.peg.2527 or g.3531.peg.519

27. Phosphatidylserine syntase (n-C14:0), EC 2.7.8.8
   CDP-1,2-ditetradecanoylglycerol + L-serine => CMP + H+ + phosphatidylserine (ditetradecanoyl, n-C14:0)  (cytoplasm)
   Genes: g.3531.peg.2087

28. Phosphatidylserine decarboxylase (n-C14:0), EC 4.1.1.65
   H+ + phosphatidylserine (ditetradecanoyl, n-C14:0) => CO2 + phosphatidylethanolamine (ditetradecanoyl, n-C14:0)  (cytoplasm)
   Genes: g.3531.peg.2592

29. stearoyl-1-acylglycerol-3-phosphate O-acyltransferase, EC 2.3.1.51
   1-octadecanoyl-sn-glycerol 3-phosphate + Stearoyl-CoA (n-C18:0CoA) => CoA + 1,2-dioctadecanoyl-sn-glycerol 3-phosphate  (cytoplasm)
   Genes: g.3531.peg.2129

30. CDP-diacylglycerol synthetase (n-C18:0), EC 2.7.7.41
   CTP + H+ + 1,2-dioctadecanoyl-sn-glycerol 3-phosphate => CDP-1,2-dioctadecanoylglycerol + Diphosphate  (cytoplasm)
   Genes: g.3531.peg.2466

31. Phosphatidylglycerol synthase (n-C18:0), EC 2.7.8.5
   CDP-1,2-dioctadecanoylglycerol + Glycerol 3-phosphate => CMP + H+ + Phosphatidylglycerophosphate (dioctadecanoyl, n-C18:0)  (cytoplasm)
   Genes: g.3531.peg.843

32. phosphatidylglycerol phosphate phosphatase (n-C18:0), EC 3.1.3.27
   H2O + Phosphatidylglycerophosphate (dioctadecanoyl, n-C18:0) => Phosphatidylglycerol (dioctadecanoyl, n-C18:0) + phosphate  (cytoplasm)
   Genes: g.3531.peg.209

33. Phosphatidylserine syntase (n-C18:0), EC 2.7.8.8
   CDP-1,2-dioctadecanoylglycerol + L-serine => CMP + H+ + phosphatidylserine (dioctadecanoyl, n-C18:0)  (cytoplasm)
   Genes: g.3531.peg.2087

34. Phosphatidylserine decarboxylase (n-C18:0), EC 4.1.1.65
   H+ + phosphatidylserine (dioctadecanoyl, n-C18:0) => CO2 + phosphatidylethanolamine (dioctadecanoyl, n-C18:0)  (cytoplasm)
   Genes: g.3531.peg.2592

35. palmitoyl-1-acylglycerol-3-phosphate O-acyltransferase, EC 2.3.1.51
   1-hexadecanoyl-sn-glycerol 3-phosphate + Palmitoyl-CoA (n-C16:0CoA) => CoA + 1,2-dihexadecanoyl-sn-glycerol 3-phosphate  (cytoplasm)
   Genes: g.3531.peg.2129

36. CDP-diacylglycerol synthetase (n-C16:0), EC 2.7.7.41
   CTP + H+ + 1,2-dihexadecanoyl-sn-glycerol 3-phosphate => CDP-1,2-dihexadecanoylglycerol + Diphosphate  (cytoplasm)
   Genes: g.3531.peg.2466

37. Phosphatidylglycerol synthase (n-C16:0), EC 2.7.8.5
   CDP-1,2-dihexadecanoylglycerol + Glycerol 3-phosphate => CMP + H+ + Phosphatidylglycerophosphate (dihexadecanoyl, n-C16:0)  (cytoplasm)
   Genes: g.3531.peg.843

38. phosphatidylglycerol phosphate phosphatase (n-C16:0), EC 3.1.3.27
   H2O + Phosphatidylglycerophosphate (dihexadecanoyl, n-C16:0) => Phosphatidylglycerol (dihexadecanoyl, n-C16:0) + phosphate  (cytoplasm)
   Genes: g.3531.peg.209

39. Phosphatidylserine syntase (n-C16:0), EC 2.7.8.8
   CDP-1,2-dihexadecanoylglycerol + L-serine => CMP + H+ + phosphatidylserine (dihexadecanoyl, n-C16:0)  (cytoplasm)
   Genes: g.3531.peg.2087

40. Phosphatidylserine decarboxylase (n-C16:0), EC 4.1.1.65
   H+ + phosphatidylserine (dihexadecanoyl, n-C16:0) => CO2 + phosphatidylethanolamine (dihexadecanoyl, n-C16:0)  (cytoplasm)
   Genes: g.3531.peg.2592

41. isotetradecanoyl-1-acylglycerol-3-phosphate O-acyltransferase, EC 2.3.1.51
   1-isotetradecanoyl-sn-glycerol 3-phosphate (12-methyl-tridecanoyl, iso-C14) + fa1coa,Iso-C14:0 CoA Isotetradecanoyl-CoA => CoA + H+ + 1,2-diisotetradecanoyl-sn-glycerol 3-phosphate (12-methyl-tridecanoyl, iso-C14)  (cytoplasm)
   Genes: g.3531.peg.2129

42. isotetradecanoyl-phosphatidate cytidylyltransferase, EC 2.7.7.41
   CTP + H+ + 1,2-diisotetradecanoyl-sn-glycerol 3-phosphate (12-methyl-tridecanoyl, iso-C14) => CDP-1,2-diisotetradecanoylglycerol (12-methyl-tridecanoyl, iso-C14) + Diphosphate  (cytoplasm)
   Genes: g.3531.peg.2466

43. isotetradecanoyl-CDPdiacylglycerolsn-glycerol-3-phosphate 3-phosphatidyltransferase, EC 2.7.8.5
   CDP-1,2-diisotetradecanoylglycerol (12-methyl-tridecanoyl, iso-C14) + Glycerol 3-phosphate => CMP + H+ + Phosphatidylglycerophosphate (12-methyltridecanoyl, iso-C14)  (cytoplasm)
   Genes: g.3531.peg.843

44. isotetradecanoyl-Phosphatidylglycerophosphate phosphohydrolase, EC 3.1.3.27
   H2O + Phosphatidylglycerophosphate (12-methyltridecanoyl, iso-C14) => Phosphatidylglycerol (12-methyltridecanoyl, iso-C14) + phosphate  (cytoplasm)
   Genes: g.3531.peg.209

45. isotetradecanoyl-CDPdiacylglycerol-serine O-phosphatidyltransferase, EC 2.7.8.8
   CDP-1,2-diisotetradecanoylglycerol (12-methyl-tridecanoyl, iso-C14) + L-serine => CMP + H+ + Phosphatidylserine (12-methyl-tridecanoyl, iso-C14)  (cytoplasm)
   Genes: g.3531.peg.2087

46. isotetradecanoyl-phosphatidylserine decarboxylase, EC 4.1.1.65
   H+ + Phosphatidylserine (12-methyl-tridecanoyl, iso-C14) => CO2 + Phosphatidylethanolamine (12-methyl-tridecanoyl, iso-C14)  (cytoplasm)
   Genes: g.3531.peg.2592

47. isopentadecanoyl-1-acylglycerol-3-phosphate O-acyltransferase, EC 2.3.1.51
   1-isopentadecanoyl-sn-glycerol 3-phosphate (13-methyl-tetradecanoyl, iso-C15) + fa3coa,Iso-C15:0 CoA Isopentadecanoyl-CoA => CoA + H+ + 1,2-diisopentadecanoyl-sn-glycerol 3-phosphate (13-methyl-tetradecanoyl, iso-C15)  (cytoplasm)
   Genes: g.3531.peg.2129

48. isopentadecanoyl-phosphatidate cytidylyltransferase, EC 2.7.7.41
   CTP + H+ + 1,2-diisopentadecanoyl-sn-glycerol 3-phosphate (13-methyl-tetradecanoyl, iso-C15) => CDP-1,2-diisopentadecanoylglycerol (13-methyl-tetradecanoyl, iso-C15) + Diphosphate  (cytoplasm)
   Genes: g.3531.peg.2466

49. isopentadecanoyl-CDPdiacylglycerolsn-glycerol-3-phosphate 3-phosphatidyltransferase, EC 2.7.8.5
   CDP-1,2-diisopentadecanoylglycerol (13-methyl-tetradecanoyl, iso-C15) + Glycerol 3-phosphate => CMP + H+ + Phosphatidylglycerophosphate (13-methyltetradecanoyl, iso-C15)  (cytoplasm)
   Genes: g.3531.peg.843

50. isopentadecanoyl-Phosphatidylglycerophosphate phosphohydrolase, EC 3.1.3.27
   H2O + Phosphatidylglycerophosphate (13-methyltetradecanoyl, iso-C15) => Phosphatidylglycerol (13-methyltetradecanoyl, iso-C15) + phosphate  (cytoplasm)
   Genes: g.3531.peg.209

51. isopentadecanoyl-CDPdiacylglycerol-serine O-phosphatidyltransferase, EC 2.7.8.8
   CDP-1,2-diisopentadecanoylglycerol (13-methyl-tetradecanoyl, iso-C15) + L-serine => CMP + H+ + Phosphatidylserine (13-methyl-tetradecanoyl, iso-C15)  (cytoplasm)
   Genes: g.3531.peg.2087

52. isopentadecanoyl-phosphatidylserine decarboxylase, EC 4.1.1.65
   H+ + Phosphatidylserine (13-methyl-tetradecanoyl, iso-C15) => CO2 + Phosphatidylethanolamine (13-methyl-tetradecanoyl, iso-C15)  (cytoplasm)
   Genes: g.3531.peg.2592

53. isoheptadecanoyl-1-acylglycerol-3-phosphate O-acyltransferase, EC 2.3.1.51
   1-isoheptadecanoyl-sn-glycerol 3-phosphate (15-methyl-hexadecanoyl, iso-C17) + fa11coa, Iso-C17:0 CoA Isoheptadecanoyl-CoA => CoA + 1,2-diisoheptadecanoyl-sn-glycerol 3-phosphate (15-methyl-hexadecanoyl, iso-C17)  (cytoplasm)
   Genes: g.3531.peg.2129

54. isoheptadecanoyl-phosphatidate cytidylyltransferase, EC 2.7.7.41
   CTP + H+ + 1,2-diisoheptadecanoyl-sn-glycerol 3-phosphate (15-methyl-hexadecanoyl, iso-C17) => CDP-1,2-diisoheptadecanoylglycerol (15-methyl-hexadecanoyl, iso-C17) + Diphosphate  (cytoplasm)
   Genes: g.3531.peg.2466

55. isoheptadecanoyl-CDPdiacylglycerolsn-glycerol-3-phosphate 3-phosphatidyltransferase, EC 2.7.8.5
   CDP-1,2-diisoheptadecanoylglycerol (15-methyl-hexadecanoyl, iso-C17) + Glycerol 3-phosphate => CMP + H+ + Phosphatidylglycerophosphate (15-methyl-hexadecanoyl, iso-C17)  (cytoplasm)
   Genes: g.3531.peg.843

56. isoheptadecanoyl-Phosphatidylglycerophosphate phosphohydrolase, EC 3.1.3.27
   H2O + Phosphatidylglycerophosphate (15-methyl-hexadecanoyl, iso-C17) => Phosphatidylglycerol (15-methyl-hexadecanoyl, iso-C17) + phosphate  (cytoplasm)
   Genes: g.3531.peg.209

57. isoheptadecanoyl-CDPdiacylglycerol-serine O-phosphatidyltransferase, EC 2.7.8.8
   CDP-1,2-diisoheptadecanoylglycerol (15-methyl-hexadecanoyl, iso-C17) + L-serine => CMP + H+ + Phosphatidylserine (15-methyl-hexadecanoyl, iso-C17)  (cytoplasm)
   Genes: g.3531.peg.2087

58. isoheptadecanoyl-phosphatidylserine decarboxylase, EC 4.1.1.65
   H+ + Phosphatidylserine (15-methyl-hexadecanoyl, iso-C17) => CO2 + Phosphatidylethanolamine (15-methyl-hexadecanoyl, iso-C17)  (cytoplasm)
   Genes: g.3531.peg.2592

59. isoheptadecanoyl-glycerol-3-phosphate O-acyltransferase, EC 2.3.1.15
   Glycerol 3-phosphate + fa11coa, Iso-C17:0 CoA Isoheptadecanoyl-CoA => 1-isoheptadecanoyl-sn-glycerol 3-phosphate (15-methyl-hexadecanoyl, iso-C17) + CoA  (cytoplasm)

60. isohexadecanoyl-1-acylglycerol-3-phosphate O-acyltransferase, EC 2.3.1.51
   1-isohexadecanoyl-sn-glycerol 3-phosphate (14-methyl-pentadecanoyl, iso-C16) + fa6coa,Iso-C16:0 CoA Isohexadecanoyl-CoA => CoA + H+ + 1,2-diisohexadecanoyl-sn-glycerol 3-phosphate (14-methyl-pentadecanoyl, iso-C16)  (cytoplasm)
   Genes: g.3531.peg.2129

61. isohexadecanoyl-phosphatidate cytidylyltransferase, EC 2.7.7.41
   CTP + H+ + 1,2-diisohexadecanoyl-sn-glycerol 3-phosphate (14-methyl-pentadecanoyl, iso-C16) => CDP-1,2-diisohexadecanoylglycerol (14-methyl-pentadecanoyl, iso-C16) + Diphosphate  (cytoplasm)
   Genes: g.3531.peg.2466

62. isohexadecanoyl-CDPdiacylglycerolsn-glycerol-3-phosphate 3-phosphatidyltransferase, EC 2.7.8.5
   CDP-1,2-diisohexadecanoylglycerol (14-methyl-pentadecanoyl, iso-C16) + Glycerol 3-phosphate => CMP + H+ + Phosphatidylglycerophosphate (14-methylpentadecanoyl, iso-C16)  (cytoplasm)
   Genes: g.3531.peg.843

63. isohexadecanoyl-Phosphatidylglycerophosphate phosphohydrolase, EC 3.1.3.27
   H2O + Phosphatidylglycerophosphate (14-methylpentadecanoyl, iso-C16) => Phosphatidylglycerol (14-methylpentadecanoyl, iso-C16) + phosphate  (cytoplasm)
   Genes: g.3531.peg.209

64. isohexadecanoyl-CDPdiacylglycerol-serine O-phosphatidyltransferase, EC 2.7.8.8
   CDP-1,2-diisohexadecanoylglycerol (14-methyl-pentadecanoyl, iso-C16) + L-serine => CMP + H+ + Phosphatidylserine (14-methyl-pentadecanoyl, iso-C16)  (cytoplasm)
   Genes: g.3531.peg.2087

65. isohexadecanoyl-phosphatidylserine decarboxylase, EC 4.1.1.65
   H+ + Phosphatidylserine (14-methyl-pentadecanoyl, iso-C16) => CO2 + Phosphatidylethanolamine (14-methyl-pentadecanoyl, iso-C16)  (cytoplasm)
   Genes: g.3531.peg.2592

66. anteisopentadecanoyl-1-acylglycerol-3-phosphate O-acyltransferase, EC 2.3.1.51
   1-anteisopentadecanoyl-sn-glycerol 3-phosphate (12-methyl-tetradecanoyl, anteiso-C15) + fa4coa,Anteiso-C15:0 CoA Anteisopentadecanoyl-CoA => CoA + H+ + 1,2-dianteisopentadecanoyl-sn-glycerol 3-phosphate (12-methyl-tetradecanoyl, anteiso-C15)  (cytoplasm)
   Genes: g.3531.peg.2129

67. anteisopentadecanoyl-phosphatidate cytidylyltransferase, EC 2.7.7.41
   CTP + H+ + 1,2-dianteisopentadecanoyl-sn-glycerol 3-phosphate (12-methyl-tetradecanoyl, anteiso-C15) => CDP-1,2-dianteisopentadecanoylglycerol (12-methyl-tetradecanoyl, anteiso-C15) + Diphosphate  (cytoplasm)
   Genes: g.3531.peg.2466

68. anteisopentadecanoyl-CDPdiacylglycerolsn-glycerol-3-phosphate 3-phosphatidyltransferase, EC 2.7.8.5
   CDP-1,2-dianteisopentadecanoylglycerol (12-methyl-tetradecanoyl, anteiso-C15) + Glycerol 3-phosphate => CMP + H+ + Phosphatidylglycerophosphate (12-methyl-tetradecanoyl, anteiso-C15)  (cytoplasm)
   Genes: g.3531.peg.843

69. anteisopentadecanoyl-Phosphatidylglycerophosphate phosphohydrolase, EC 3.1.3.27
   H2O + Phosphatidylglycerophosphate (12-methyl-tetradecanoyl, anteiso-C15) => Phosphatidylglycerol (12-methyl-tetradecanoyl, anteiso-C15) + phosphate  (cytoplasm)
   Genes: g.3531.peg.209

70. anteisopentadecanoyl-CDPdiacylglycerol-serine O-phosphatidyltransferase, EC 2.7.8.8
   CDP-1,2-dianteisopentadecanoylglycerol (12-methyl-tetradecanoyl, anteiso-C15) + L-serine => CMP + H+ + Phosphatidylserine (12-methyl-tetradecanoyl, anteiso-C15)  (cytoplasm)
   Genes: g.3531.peg.2087

71. anteisopentadecanoyl-phosphatidylserine decarboxylase, EC 4.1.1.65
   H+ + Phosphatidylserine (12-methyl-tetradecanoyl, anteiso-C15) => CO2 + Phosphatidylethanolamine (12-methyl-tetradecanoyl, anteiso-C15)  (cytoplasm)
   Genes: g.3531.peg.2592

72. anteisoheptadecanoyl-1-acylglycerol-3-phosphate O-acyltransferase, EC 2.3.1.51
   1-anteisoheptadecanoyl-sn-glycerol 3-phosphate (14-methyl-hexadecanoyl, anteiso-C17) + fa12coa,Anteiso-C17:0 CoA Anteisoheptadecanoyl-CoA => CoA + 1,2-dianteisoheptadecanoyl-sn-glycerol 3-phosphate (14-methyl-hexadecanoyl, anteiso-C17)  (cytoplasm)
   Genes: g.3531.peg.2129

73. anteisoheptadecanoyl-phosphatidate cytidylyltransferase, EC 2.7.7.41
   CTP + H+ + 1,2-dianteisoheptadecanoyl-sn-glycerol 3-phosphate (14-methyl-hexadecanoyl, anteiso-C17) => CDP-1,2-dianteisoheptadecanoylglycerol (14-methyl-hexadecanoyl, anteiso-C17) + Diphosphate  (cytoplasm)
   Genes: g.3531.peg.2466

74. anteisoheptadecanoyl-CDPdiacylglycerolsn-glycerol-3-phosphate 3-phosphatidyltransferase, EC 2.7.8.5
   CDP-1,2-dianteisoheptadecanoylglycerol (14-methyl-hexadecanoyl, anteiso-C17) + Glycerol 3-phosphate => CMP + H+ + Phosphatidylglycerophosphate (14-methyl-hexadecanoyl, anteiso-C17)  (cytoplasm)
   Genes: g.3531.peg.843

75. anteisoheptadecanoyl-Phosphatidylglycerophosphate phosphohydrolase, EC 3.1.3.27
   H2O + Phosphatidylglycerophosphate (14-methyl-hexadecanoyl, anteiso-C17) => Phosphatidylglycerol (14-methyl-hexadecanoyl, anteiso-C17) + phosphate  (cytoplasm)
   Genes: g.3531.peg.209

76. anteisoheptadecanoyl-CDPdiacylglycerol-serine O-phosphatidyltransferase, EC 2.7.8.8
   CDP-1,2-dianteisoheptadecanoylglycerol (14-methyl-hexadecanoyl, anteiso-C17) + L-serine => CMP + H+ + Phosphatidylserine (14-methyl-hexadecanoyl, anteiso-C17)  (cytoplasm)
   Genes: g.3531.peg.2087

77. anteisoheptadecanoyl-phosphatidylserine decarboxylase, EC 4.1.1.65
   H+ + Phosphatidylserine (14-methyl-hexadecanoyl, anteiso-C17) => CO2 + Phosphatidylethanolamine (14-methyl-hexadecanoyl, anteiso-C17)  (cytoplasm)
   Genes: g.3531.peg.2592

78. anteisoheptadecanoyl-glycerol-3-phosphate O-acyltransferase, EC 2.3.1.15
   fa12coa,Anteiso-C17:0 CoA Anteisoheptadecanoyl-CoA + Glycerol 3-phosphate => 1-anteisoheptadecanoyl-sn-glycerol 3-phosphate (14-methyl-hexadecanoyl, anteiso-C17) + CoA  (cytoplasm)

79. CDP-diacylglycerol synthetase (n-C12:0), EC 2.7.7.41
   CTP + H+ + 1,2-didodecanoyl-sn-glycerol 3-phosphate => CDP-1,2-didodecanoylglycerol + Diphosphate  (cytoplasm)
   Genes: g.3531.peg.2466

80. Phosphatidylglycerol synthase (n-C12:0), EC 2.7.8.5
   CDP-1,2-didodecanoylglycerol + Glycerol 3-phosphate => CMP + H+ + Phosphatidylglycerophosphate (didodecanoyl, n-C12:0)  (cytoplasm)
   Genes: g.3531.peg.843

81. phosphatidylglycerol phosphate phosphatase (n-C14:0), EC 3.1.3.27
   H2O + Phosphatidylglycerophosphate (didodecanoyl, n-C12:0) => Phosphatidylglycerol (didodecanoyl, n-C12:0) + phosphate  (cytoplasm)
   Genes: g.3531.peg.209

82. Phosphatidylserine syntase (n-C12:0), EC 2.7.8.8
   CDP-1,2-didodecanoylglycerol + L-serine => CMP + H+ + phosphatidylserine (didodecanoyl, n-C12:0)  (cytoplasm)
   Genes: g.3531.peg.2087

83. Phosphatidylserine decarboxylase (n-C12:0), EC 4.1.1.65
   H+ + phosphatidylserine (didodecanoyl, n-C12:0) => CO2 + phosphatidylethanolamine (didodecanoyl, n-C12:0)  (cytoplasm)
   Genes: g.3531.peg.2592

84. 1-tetradecanoyl-sn-glycerol 3-phosphate O-acyltransferase (n-C14:0), EC 2.3.1.51
   1-tetradecanoyl-sn-glycerol 3-phosphate + Myristoyl-ACP (n-C14:0ACP) => acyl carrier protein + 1,2-ditetradecanoyl-sn-glycerol 3-phosphate  (cytoplasm)
   Genes: g.3531.peg.2129

85. 1-tetradec-7-enoyl-sn-glycerol 3-phosphate O-acyltransferase (n-C14:1), EC 2.3.1.51
   1-tetradec-7-enoyl-sn-glycerol 3-phosphate + cis-tetradec-7-enoyl-[acyl-carrier protein] (n-C14:1) => acyl carrier protein + 1,2-ditetradec-7-enoyl-sn-glycerol 3-phosphate  (cytoplasm)
   Genes: g.3531.peg.2129

86. CDP-diacylglycerol synthetase (n-C14:1), EC 2.7.7.41
   CTP + H+ + 1,2-ditetradec-7-enoyl-sn-glycerol 3-phosphate => CDP-1,2-ditetradec-7-enoylglycerol + Diphosphate  (cytoplasm)
   Genes: g.3531.peg.2466

87. Phosphatidylglycerol synthase (n-C14:1), EC 2.7.8.5
   CDP-1,2-ditetradec-7-enoylglycerol + Glycerol 3-phosphate => CMP + H+ + Phosphatidylglycerophosphate (ditetradec-7-enoyl, n-C14:1)  (cytoplasm)
   Genes: g.3531.peg.843

88. phosphatidylglycerol phosphate phosphatase (n-C14:1), EC 3.1.3.27
   H2O + Phosphatidylglycerophosphate (ditetradec-7-enoyl, n-C14:1) => Phosphatidylglycerol (ditetradec-7-enoyl, n-C14:1) + phosphate  (cytoplasm)
   Genes: g.3531.peg.209

89. Phosphatidylserine syntase (n-C14:1), EC 2.7.8.8
   CDP-1,2-ditetradec-7-enoylglycerol + L-serine => CMP + H+ + phosphatidylserine (ditetradec-7-enoyl, n-C14:1)  (cytoplasm)
   Genes: g.3531.peg.2087

90. Phosphatidylserine decarboxylase (n-C14:1), EC 4.1.1.65
   H+ + phosphatidylserine (ditetradec-7-enoyl, n-C14:1) => CO2 + phosphatidylethanolamine (ditetradec-7-enoyl, n-C14:1)  (cytoplasm)
   Genes: g.3531.peg.2592

91. 1-hexadecanoyl-sn-glycerol 3-phosphate O-acyltransferase (n-C16:0), EC 2.3.1.51
   1-hexadecanoyl-sn-glycerol 3-phosphate + Palmitoyl-ACP (n-C16:0ACP) => acyl carrier protein + 1,2-dihexadecanoyl-sn-glycerol 3-phosphate  (cytoplasm)
   Genes: g.3531.peg.2129

92. 1-hexadec-7-enoyl-sn-glycerol 3-phosphate O-acyltransferase (n-C16:1), EC 2.3.1.51
   1-hexadec-9-enoyl-sn-glycerol 3-phosphate + cis-hexadec-9-enoyl-[acyl-carrier protein] (n-C16:1) => acyl carrier protein + 1,2-dihexadec-9-enoyl-sn-glycerol 3-phosphate  (cytoplasm)
   Genes: g.3531.peg.2129

93. CDP-diacylglycerol synthetase (n-C16:1), EC 2.7.7.41
   CTP + H+ + 1,2-dihexadec-9-enoyl-sn-glycerol 3-phosphate => CDP-1,2-dihexadec-9-enoylglycerol + Diphosphate  (cytoplasm)
   Genes: g.3531.peg.2466

94. Phosphatidylglycerol synthase (n-C16:1), EC 2.7.8.5
   CDP-1,2-dihexadec-9-enoylglycerol + Glycerol 3-phosphate => CMP + H+ + Phosphatidylglycerophosphate (dihexadec-9-enoyl, n-C16:1)  (cytoplasm)
   Genes: g.3531.peg.843

95. phosphatidylglycerol phosphate phosphatase (n-C16:1), EC 3.1.3.27
   H2O + Phosphatidylglycerophosphate (dihexadec-9-enoyl, n-C16:1) => Phosphatidylglycerol (dihexadec-9-enoyl, n-C16:1) + phosphate  (cytoplasm)
   Genes: g.3531.peg.209

96. Phosphatidylserine syntase (n-C16:1), EC 2.7.8.8
   CDP-1,2-dihexadec-9-enoylglycerol + L-serine => CMP + H+ + phosphatidylserine (dihexadec-9-enoyl, n-C16:1)  (cytoplasm)
   Genes: g.3531.peg.2087

97. Phosphatidylserine decarboxylase (n-C16:1), EC 4.1.1.65
   H+ + phosphatidylserine (dihexadec-9-enoyl, n-C16:1) => CO2 + phosphatidylethanolamine (dihexadec-9enoyl, n-C16:1)  (cytoplasm)
   Genes: g.3531.peg.2592

98. 1-octadec-7-enoyl-sn-glycerol 3-phosphate O-acyltransferase (n-C18:1), EC 2.3.1.51
   1-octadec-11-enoyl-sn-glycerol 3-phosphate + cis-octadec-11-enoyl-[acyl-carrier protein] (n-C18:1) => acyl carrier protein + 1,2-dioctadec-11-enoyl-sn-glycerol 3-phosphate  (cytoplasm)
   Genes: g.3531.peg.2129

99. CDP-diacylglycerol synthetase (n-C18:1), EC 2.7.7.41
   CTP + H+ + 1,2-dioctadec-11-enoyl-sn-glycerol 3-phosphate => CDP-1,2-dioctadec-11-enoylglycerol + Diphosphate  (cytoplasm)
   Genes: g.3531.peg.2466

100. Phosphatidylglycerol synthase (n-C18:1), EC 2.7.8.5
   CDP-1,2-dioctadec-11-enoylglycerol + Glycerol 3-phosphate => CMP + H+ + Phosphatidylglycerophosphate (dioctadec-11-enoyl, n-C18:1)  (cytoplasm)
   Genes: g.3531.peg.843

101. phosphatidylglycerol phosphate phosphatase (n-C18:1), EC 3.1.3.27
   H2O + Phosphatidylglycerophosphate (dioctadec-11-enoyl, n-C18:1) => Phosphatidylglycerol (dioctadec-11-enoyl, n-C18:1) + phosphate  (cytoplasm)
   Genes: g.3531.peg.209

102. Phosphatidylserine syntase (n-C18:1), EC 2.7.8.8
   CDP-1,2-dioctadec-11-enoylglycerol + L-serine => CMP + H+ + phosphatidylserine (dioctadec-11-enoyl, n-C18:1)  (cytoplasm)
   Genes: g.3531.peg.2087

103. Phosphatidylserine decarboxylase (n-C18:1), EC 4.1.1.65
   H+ + phosphatidylserine (dioctadec-11-enoyl, n-C18:1) => CO2 + phosphatidylethanolamine (dioctadec-11-enoyl, n-C18:1)  (cytoplasm)
   Genes: g.3531.peg.2592

104. glycerol-3-phosphate acyltransferase (C18:0), EC 2.3.1.15
   Glycerol 3-phosphate + Octadecanoyl-ACP (n-C18:0ACP) => 1-octadecanoyl-sn-glycerol 3-phosphate + acyl carrier protein  (cytoplasm)

105. 1-octadecanoyl-sn-glycerol 3-phosphate O-acyltransferase (n-C18:0), EC 2.3.1.51
   1-octadecanoyl-sn-glycerol 3-phosphate + Octadecanoyl-ACP (n-C18:0ACP) => acyl carrier protein + 1,2-dioctadecanoyl-sn-glycerol 3-phosphate  (cytoplasm)
   Genes: g.3531.peg.2129

106. Glycerol-3-Phosphate Dehydrogenase (NAD), EC 1.1.1.94
   Glycerol 3-phosphate + NAD+ <=> Dihydroxyacetone phosphate + H+ + NADH  (cytoplasm)
   Genes: g.3531.peg.737 or g.3531.peg.737

107. Alkaline Phosphatase, EC 3.1.3.1
   Dihydroxyacetone phosphate + H2O => glycerone + phosphate  (cytoplasm)
   Genes: g.3531.peg.586

108. glycerol-3-phosphate dehydrogenase (NADP), EC 1.1.1.94
   Glycerol 3-phosphate + NADP+ => Dihydroxyacetone phosphate + H+ + NADPH  (cytoplasm)
   Genes: g.3531.peg.737 or g.3531.peg.737

109. Phosphoethanolamine Cytidyltransferase, EC 2.7.7.14
   CTP + O-phosphonatoethanaminium(1-) + H+ => CDP-ethanolamine(1-) + Diphosphate  (cytoplasm)
   Genes: g.3531.peg.1755

Subsystem: Glycerophospholipid metabolism